A KEGG organism pathway
Organism: Xylella fastidiosa M23 (Prokaryotes > Bacteria > other Gammaproteobacteria > Xylella) (part 4 of 5)
Derived from the reference map by orthology, which does not show that the pathway is active here.

[Reaction sequence 59]
4) D-erythro-3-Methylmalate <=> 2-Oxobutanoate. 2-Oxobutanoate + CO2 + NADH + H+ <=> D-erythro-3-Methylmalate + NAD+ (R00994, EC 1.1.1.85). Catalysed by 3-isopropylmalate dehydrogenase: XfasM23_1483.

[Reaction sequence 60 (genes listed for only part of it)]
1) 5-(2-Hydroxyethyl)-4-methylthiazole <=> 4-Methyl-5-(2-phosphooxyethyl)thiazole. Reaction R04448. No gene is listed for this step.
2) New starting compound: 4-Amino-5-hydroxymethyl-2-methylpyrimidine <=> 4-Amino-2-methyl-5-(phosphooxymethyl)pyrimidine. ATP + 4-Amino-5-hydroxymethyl-2-methylpyrimidine <=> ADP + 4-Amino-2-methyl-5-(phosphooxymethyl)pyrimidine (R03471, EC 2.7.1.49). Catalysed by hydroxymethylpyrimidine/phosphomethylpyrimidine kinase: XfasM23_1619.
3) 4-Amino-2-methyl-5-(phosphooxymethyl)pyrimidine <=> 4-Amino-5-hydroxymethyl-2-methylpyrimidine diphosphate. Reaction R04509 (XfasM23_1619), as in step 7 of reaction sequence 53.
4) 4-Amino-5-hydroxymethyl-2-methylpyrimidine diphosphate + 4-Methyl-5-(2-phosphooxyethyl)thiazole <=> Thiamin monophosphate. 4-Amino-5-hydroxymethyl-2-methylpyrimidine diphosphate + 4-Methyl-5-(2-phosphooxyethyl)thiazole <=> Diphosphate + Thiamin monophosphate (R03223, EC 2.5.1.3). Catalysed by thiamine-phosphate pyrophosphorylase: XfasM23_1781.

[Reaction sequence 61 (genes listed for only part of it)]
1) 3-Phospho-D-glycerate <=> 3-Phosphonooxypyruvate. 3-Phospho-D-glycerate + NAD+ <=> 3-Phosphonooxypyruvate + NADH + H+ (R01513, EC 1.1.1.95). Catalysed by D-3-phosphoglycerate dehydrogenase / 2-oxoglutarate reductase: XfasM23_1340.
2) 3-Phosphonooxypyruvate <=> O-Phospho-L-serine. O-Phospho-L-serine + 2-Oxoglutarate <=> 3-Phosphonooxypyruvate + L-Glutamate (R04173, EC 2.6.1.52). Catalysed by phosphoserine aminotransferase: XfasM23_1443.
3) O-Phospho-L-serine <=> L-Serine. Reaction R00582. No gene is listed for this step.

[Reaction sequence 62 (genes listed for only part of it)]
1) Dimethylallyl diphosphate + Isopentenyl diphosphate <=> Geranyl diphosphate. Dimethylallyl diphosphate + Isopentenyl diphosphate <=> Diphosphate + Geranyl diphosphate (R01658, EC 2.5.1.1). Catalysed by farnesyl diphosphate synthase: XfasM23_1599.
2) Geranyl diphosphate + Isopentenyl diphosphate <=> trans,trans-Farnesyl diphosphate. Geranyl diphosphate + Isopentenyl diphosphate <=> Diphosphate + trans,trans-Farnesyl diphosphate (R02003, EC 2.5.1.10). Catalysed by farnesyl diphosphate synthase: XfasM23_1599.
3) trans,trans-Farnesyl diphosphate + Isopentenyl diphosphate <=> Geranylgeranyl diphosphate. Reaction R02061. No gene is listed for this step.

[Reaction sequence 63 (genes listed for only part of it)]
1) Triacylglycerol <=> 1,2-Diacyl-sn-glycerol. Triacylglycerol + H2O <=> 1,2-Diacyl-sn-glycerol + Fatty acid (R02250, EC 3.1.1.3). Catalysed by triacylglycerol lipase: XfasM23_0462.
2) 1,2-Diacyl-sn-glycerol <=> 1-Acylglycerol. 1,2-Diacyl-sn-glycerol + H2O <=> 1-Acylglycerol + Fatty acid (R02687, EC 3.1.1.3). Catalysed by triacylglycerol lipase: XfasM23_0462.
3) 1-Acylglycerol <=> Glycerol. Reaction R01351. No gene is listed for this step.

[Reaction sequence 64 (genes listed for only part of it)]
1) GMP <=> Guanosine. GMP + H2O <=> Guanosine + Orthophosphate (R01227, EC 3.1.3.5). Catalysed by 5'-nucleotidase: XfasM23_0831; 5'/3'-nucleotidase: XfasM23_1918.
2) Guanosine <=> Guanine. Guanosine + Orthophosphate <=> Guanine + alpha-D-Ribose 1-phosphate (R02147, EC 2.4.2.1). Catalysed by purine-nucleoside/S-methyl-5'-thioadenosine phosphorylase / adenosine deaminase: XfasM23_1855.
3) Guanine <=> Xanthine. Reaction R01676. No gene is listed for this step.
4) Xanthine <=> Urate. Reaction R02103 or R02107. No gene is listed for this step.

[Reaction sequence 65 (genes listed for only part of it)]
1) UDP-N-acetyl-alpha-D-glucosamine <=> UDP-N-acetyl-2-amino-2-deoxy-D-glucuronate. UDP-N-acetyl-alpha-D-glucosamine + 2 NAD+ + H2O <=> UDP-N-acetyl-2-amino-2-deoxy-D-glucuronate + 2 NADH + 2 H+ (R00421, EC 1.1.1.136). Catalysed by UDP-N-acetyl-D-glucosamine/UDP-N-acetyl-D-galactosamine dehydrogenase: XfasM23_0464.
2) UDP-N-acetyl-2-amino-2-deoxy-D-glucuronate <=> UDP-N-acetyl-D-galactosaminuronic acid. Reaction R08706. No gene is listed for this step.
3) From the substrate of step 1: UDP-N-acetyl-alpha-D-glucosamine <=> UDP-N-acetyl-D-galactosamine. Reaction R00418. No gene is listed for this step.
4) UDP-N-acetyl-D-galactosamine <=> UDP-N-acetyl-D-galactosaminuronic acid. UDP-N-acetyl-D-galactosamine + 2 NAD+ + H2O <=> UDP-N-acetyl-D-galactosaminuronic acid + 2 NADH + 2 H+ (R06894, EC 1.1.1.-). Catalysed by UDP-N-acetyl-D-glucosamine/UDP-N-acetyl-D-galactosamine dehydrogenase: XfasM23_0464.

[Further reactions]
* Propenoyl-CoA <=> Propanoyl-CoA. Propanoyl-CoA + NADP+ <=> Propenoyl-CoA + NADPH + H+ (R00919, EC 1.3.1.-). Catalysed by acrylyl-CoA reductase (NADPH): XfasM23_1723.
* Pyruvate <=> Phosphoenolpyruvate. ATP + Pyruvate + H2O <=> AMP + Phosphoenolpyruvate + Orthophosphate (R00199, EC 2.7.9.2). Catalysed by pyruvate, water dikinase: XfasM23_0548.
* Acetoacetyl-CoA <=> (R)-3-Hydroxybutanoyl-CoA. (R)-3-Hydroxybutanoyl-CoA + NADP+ <=> Acetoacetyl-CoA + NADPH + H+ (R01977, EC 1.1.1.36). Catalysed by acetoacetyl-CoA reductase: XfasM23_0254.
* 2-Oxoglutarate <=> L-Glutamate. L-Glutamate + NADP+ + H2O <=> 2-Oxoglutarate + Ammonia + NADPH + H+ (R00248, EC 1.4.1.13). Catalysed by glutamate synthase (NADPH) large chain: XfasM23_2166; glutamate synthase (NADPH) small chain: XfasM23_2165.
* D-Erythrose 4-phosphate + Glycerone phosphate <=> Sedoheptulose 1,7-bisphosphate. Sedoheptulose 1,7-bisphosphate <=> Glycerone phosphate + D-Erythrose 4-phosphate (R01829, EC 4.1.2.13). Catalysed by fructose-bisphosphate aldolase, class I: XfasM23_1946.
* Demethylmenaquinol <=> Menaquinol. Demethylmenaquinol + S-Adenosyl-L-methionine <=> Menaquinol + S-Adenosyl-L-homocysteine (R09736, EC 2.1.1.163). Catalysed by demethylmenaquinone methyltransferase / 2-methoxy-6-polyprenyl-1,4-benzoquinol methylase: XfasM23_0740.
* trans-Cinnamate <=> cis-3-(3-Carboxyethenyl)-3,5-cyclohexadiene-1,2-diol. trans-Cinnamate + Oxygen + NADH + H+ <=> cis-3-(3-Carboxyethenyl)-3,5-cyclohexadiene-1,2-diol + NAD+ (R06783, EC 1.14.12.19). Catalysed by 3-phenylpropionate/trans-cinnamate dioxygenase ferredoxin component: XfasM23_0725.
* Coproporphyrin III <=> Fe-coproporphyrin III. Fe-coproporphyrin III + 2 H+ <=> Coproporphyrin III + Fe2+ (R11329, EC 4.99.1.9). Catalysed by protoporphyrin/coproporphyrin ferrochelatase: XfasM23_1664.
* L-Leucine <=> 4-Methyl-2-oxopentanoate. L-Leucine + 2-Oxoglutarate <=> 4-Methyl-2-oxopentanoate + L-Glutamate (R01090, EC 2.6.1.42). Catalysed by branched-chain amino acid aminotransferase: XfasM23_0857.
* Pyruvate <=> L-Alanine. L-Alanine + 2-Oxoglutarate <=> Pyruvate + L-Glutamate (R00258, EC 2.6.1.2). Catalysed by alanine-synthesizing transaminase: XfasM23_1498.
* Anthraniloyl-CoA <=> 2-Methylquinolin-4-ol. Anthraniloyl-CoA + 2 Malonyl-CoA <=> 2-Methylquinolin-4-ol + 3 CO2 + 3 CoA (R12049, EC 2.3.1.-). Catalysed by acyl carrier protein: XfasM23_1587, XfasM23_1993.
* Indoleglycerol phosphate <=> Indole. Indoleglycerol phosphate <=> Indole + D-Glyceraldehyde 3-phosphate (R02340, EC 4.2.1.20). Catalysed by tryptophan synthase alpha chain: XfasM23_0645; tryptophan synthase beta chain: XfasM23_0644.
* Acetate <=> Acetyl-CoA. ATP + Acetate + CoA <=> AMP + Diphosphate + Acetyl-CoA (R00235, EC 6.2.1.1). Catalysed by acetyl-CoA synthetase: XfasM23_1381.
* L-Gulonate <=> L-Gulono-1,4-lactone. L-Gulono-1,4-lactone + H2O <=> L-Gulonate (R02933, EC 3.1.1.17). Catalysed by gluconolactonase: XfasM23_0573.
* 5,10-Methylenetetrahydrofolate <=> 5-Methyltetrahydrofolate. 5-Methyltetrahydrofolate + NAD+ <=> 5,10-Methylenetetrahydrofolate + NADH + H+ (R07168, EC 1.5.1.54). Catalysed by methylenetetrahydrofolate reductase (NADH): XfasM23_0406.
* Thiamin monophosphate <=> Thiamine. Thiamin monophosphate + H2O <=> Thiamine + Orthophosphate (R02135, EC 3.1.3.1, 3.1.3.100). Catalysed by alkaline phosphatase: XfasM23_1602; ribosome biogenesis GTPase / thiamine phosphate phosphatase: XfasM23_1673.
* L-Threonine <=> 2-Oxobutanoate. L-Threonine <=> 2-Oxobutanoate + Ammonia (R00996, EC 4.3.1.19). Catalysed by threonine dehydratase: XfasM23_1110.
* (Gal)1 (GlcNAc)2 (S)1 <=> (Gal)1 (GlcNAc)1 (S)1. G13074 + H2O <=> G01391 + N-Acetyl-D-glucosamine (R07809, EC 3.2.1.52). Catalysed by hexosaminidase: XfasM23_1927.
* (Gal)1 (GlcNAc)2 (S)2 <=> (Gal)1 (GlcNAc)1 (S)1. G13073 + H2O <=> G01391 + N-Acetyl-D-glucosamine 6-sulfate (R07810, EC 3.2.1.52). Catalysed by hexosaminidase: XfasM23_1927.
* 7,8-Dihydroneopterin 3'-triphosphate <=> 6-Pyruvoyltetrahydropterin. 7,8-Dihydroneopterin 3'-triphosphate <=> 6-Pyruvoyltetrahydropterin + Triphosphate (R04286, EC 4.2.3.12). Catalysed by 6-pyruvoyltetrahydropterin/6-carboxytetrahydropterin synthase: XfasM23_0146.
* Ammonia <=> L-Glutamine. ATP + L-Glutamate + Ammonia <=> ADP + Orthophosphate + L-Glutamine (R00253, EC 6.3.1.2). Catalysed by glutamine synthetase: XfasM23_1090.
* (2R)-3-Sulfolactate <=> 3-Sulfopyruvate. (2R)-3-Sulfolactate + NAD+ <=> 3-Sulfopyruvate + NADH + H+ (R07136, EC 1.1.1.37). Catalysed by malate dehydrogenase: XfasM23_0485.
* N-Acetylornithine <=> L-Ornithine. N-Acetylornithine + H2O <=> Acetate + L-Ornithine (R00669, EC 3.5.1.16). Catalysed by acetylornithine deacetylase: XfasM23_0286.
* L-Arginine <=> L-Ornithine + Urea. L-Arginine + H2O <=> L-Ornithine + Urea (R00551, EC 3.5.3.1). Catalysed by arginase: XfasM23_0540.
* 1-Dephospho-KDO2-lipid A <=> 1-PEtN-KDO2-lipid A. Phosphatidylethanolamine + 1-Dephospho-KDO2-lipid A <=> Diacylglycerol + 1-PEtN-KDO2-lipid A (R12202, EC 2.7.8.43). Catalysed by lipid A ethanolaminephosphotransferase: XfasM23_1783.
* L-Serine <=> Pyruvate. L-Serine <=> Pyruvate + Ammonia (R00220, EC 4.3.1.19). Catalysed by threonine dehydratase: XfasM23_1110.
* 8-Amino-7-(carboxyamino)nonanoate <=> Dethiobiotin. 8-Amino-7-(carboxyamino)nonanoate + ATP <=> Dethiobiotin + ADP + Orthophosphate (R12934, EC 6.3.3.3). Catalysed by dethiobiotin synthetase: XfasM23_1580.
* 1D-myo-Inositol 3-phosphate <=> myo-Inositol. 1D-myo-Inositol 3-phosphate + H2O <=> myo-Inositol + Orthophosphate (R01187, EC 3.1.3.25). Catalysed by myo-inositol-1(or 4)-monophosphatase: XfasM23_1579.
* L-Arginine <=> Agmatine. L-Arginine <=> Agmatine + CO2 (R00566, EC 4.1.1.19). Catalysed by arginine decarboxylase: XfasM23_0106.
* (S)-Malate <=> Pyruvate + CO2. (S)-Malate + NADP+ <=> Pyruvate + CO2 + NADPH + H+ (R00216, EC 1.1.1.40). Catalysed by malate dehydrogenase (oxaloacetate-decarboxylating)(NADP+): XfasM23_0265.
* sn-Glycerol 3-phosphate <=> 1-Acyl-sn-glycerol 3-phosphate. sn-Glycerol 3-phosphate + Acyl-CoA <=> 1-Acyl-sn-glycerol 3-phosphate + CoA (R00851, EC 2.3.1.15). Catalysed by glycerol-3-phosphate O-acyltransferase: XfasM23_0310.
* (S)-1-Pyrroline-5-carboxylate <=> L-Proline. L-Proline + NAD+ <=> (S)-1-Pyrroline-5-carboxylate + NADH + H+ (R01248, EC 1.5.1.2). Catalysed by pyrroline-5-carboxylate reductase: XfasM23_2167.
* Prephenate <=> L-Arogenate. Oxaloacetate + L-Arogenate <=> L-Aspartate + Prephenate (R01731, EC 2.6.1.57). Catalysed by aromatic-amino-acid transaminase: XfasM23_0026.
* Pectate <=> Digalacturonate. Pectate + H2O <=> Digalacturonate + Pectate (R02360, EC 3.2.1.15). Catalysed by polygalacturonase: XfasM23_1570.
* L-Arogenate <=> L-Phenylalanine. L-Arogenate <=> L-Phenylalanine + H2O + CO2 (R00691, EC 4.2.1.51). Catalysed by chorismate mutase / prephenate dehydratase: XfasM23_1442.
* UDP-glucuronate <=> UDP-D-xylose. UDP-glucuronate <=> UDP-D-xylose + CO2 (R01384, EC 4.1.1.35). Catalysed by UDP-glucuronate decarboxylase: XfasM23_1628.
* O-Acetyl-L-serine + Hydrogen sulfide <=> L-Cysteine. O-Acetyl-L-serine + Hydrogen sulfide <=> L-Cysteine + Acetate (R00897, EC 2.5.1.47). Catalysed by cysteine synthase: XfasM23_0090, XfasM23_1942.
* D-Glucose 1-phosphate <=> D-Glucose 6-phosphate (R08639, EC 5.4.2.2). Catalysed by phosphomannomutase / phosphoglucomutase: XfasM23_0113, XfasM23_0200.
* Hexadecanoic acid <=> Palmitoyl-CoA. ATP + Hexadecanoic acid + CoA <=> AMP + Palmitoyl-CoA + Diphosphate (R01280, EC 6.2.1.3). Catalysed by long-chain-fatty-acid---CoA ligase: XfasM23_0222.
* Ubiquinone + NADH + H+ => Ubiquinol + NAD+. Ubiquinone + NADH + H+ + 4 H+ <=> Ubiquinol + NAD+ + 4 H+ (R11945, EC 7.1.1.2). Catalysed by NADH-quinone oxidoreductase subunit A: XfasM23_0240; NADH-quinone oxidoreductase subunit C: XfasM23_0242; NADH-quinone oxidoreductase subunit D: XfasM23_0243, subunit; NADH-quinone oxidoreductase subunit E: XfasM23_0244; NADH-quinone oxidoreductase subunit F: XfasM23_0245; NADH-quinone oxidoreductase subunit G: XfasM23_0246; NADH-quinone oxidoreductase subunit H: XfasM23_0247; NADH-quinone oxidoreductase subunit I: XfasM23_0248; NADH-quinone oxidoreductase subunit J: XfasM23_0249; NADH-quinone oxidoreductase subunit K: XfasM23_0250; NADH-quinone oxidoreductase subunit L: XfasM23_0251; NADH-quinone oxidoreductase subunit M: XfasM23_0252; NADH-quinone oxidoreductase subunit N: XfasM23_0253.
* D-Ribose 5-phosphate <=> 5-Phospho-alpha-D-ribose 1-diphosphate. ATP + D-Ribose 5-phosphate <=> AMP + 5-Phospho-alpha-D-ribose 1-diphosphate (R01049, EC 2.7.6.1). Catalysed by ribose-phosphate pyrophosphokinase: XfasM23_2118.
* 2-Oxoadipate <=> Glutaryl-CoA. 2-Oxoadipate + CoA + NAD+ <=> Glutaryl-CoA + CO2 + NADH + H+ (R01933, EC 1.2.1.-). Catalysed by dihydrolipoyl dehydrogenase: XfasM23_0800, XfasM23_1911; 2-oxoglutarate dehydrogenase E2 component (dihydrolipoamide succinyltransferase): XfasM23_0802.
* Malonyl-[acyl-carrier protein] + Hexadecanoyl-[acp] <=> 3-Oxostearoyl-[acp]. Hexadecanoyl-[acp] + Malonyl-[acyl-carrier protein] <=> 3-Oxostearoyl-[acp] + Acyl-carrier protein + CO2 (R07762, EC 2.3.1.179, 2.3.1.41). Catalysed by 3-oxoacyl-[acyl-carrier-protein] synthase I: XfasM23_1215; 3-oxoacyl-[acyl-carrier-protein] synthase II: XfasM23_1586.
* 3-Oxostearoyl-[acp] <=> (3R)-3-Hydroxyoctadecanoyl-[acyl-carrier protein]. 3-Oxostearoyl-[acp] + NADPH + H+ <=> (3R)-3-Hydroxyoctadecanoyl-[acyl-carrier protein] + NADP+ (R07763, EC 1.1.1.100). Catalysed by 3-oxoacyl-[acyl-carrier protein] reductase: XfasM23_0129, XfasM23_1588.
* (3R)-3-Hydroxyoctadecanoyl-[acyl-carrier protein] <=> (2E)-Octadecenoyl-[acp]. (3R)-3-Hydroxyoctadecanoyl-[acyl-carrier protein] <=> (2E)-Octadecenoyl-[acp] + H2O (R07764, EC 2.3.1.-, 4.2.1.-). Catalysed by 3-hydroxyacyl-[acyl-carrier-protein] dehydratase: XfasM23_0320, XfasM23_1991.
* CoA <=> Acyl-carrier protein. CoA + Apo-[acyl-carrier protein] <=> Adenosine 3',5'-bisphosphate + Acyl-carrier protein (R01625, EC 2.7.8.-). Catalysed by 4'-phosphopantetheinyl transferase: XfasM23_0912.
* Pantetheine 4'-phosphate <=> Dephospho-CoA. Dephospho-CoA + H2O <=> Pantetheine 4'-phosphate + AMP (R03036, EC 3.6.1.9). Catalysed by nucleoside triphosphate diphosphatase: XfasM23_0139.
* Crotonoyl-CoA <=> Butanoyl-CoA. Butanoyl-CoA + NAD+ <=> Crotonoyl-CoA + NADH + H+ (R01171, EC 1.3.1.44). Catalysed by enoyl-[acyl-carrier protein] reductase / trans-2-enoyl-CoA reductase (NAD+): XfasM23_1096.
* L-Glutamate <=> L-Glutamine. L-Glutamine + H2O <=> L-Glutamate + Ammonia (R00256, EC 6.3.5.5). Catalysed by carbamoyl-phosphate synthase large subunit: XfasM23_0393; carbamoyl-phosphate synthase small subunit: XfasM23_0392.
* 2-Oxoglutaramate <=> 2-Oxoglutarate. 2-Oxoglutaramate + H2O <=> 2-Oxoglutarate + Ammonia (R00269, EC 3.5.1.3). Catalysed by omega-amidase: XfasM23_1558.
* 2-Oxoglutarate <=> L-Glutamate. 2 L-Glutamate + NADP+ <=> L-Glutamine + 2-Oxoglutarate + NADPH + H+ (R00114, EC 1.4.1.13). Catalysed by glutamate synthase (NADPH) large chain: XfasM23_2166; glutamate synthase (NADPH) small chain: XfasM23_2165.
* 2-Oxoglutarate <=> L-Glutamate. L-Glutamate + NAD+ + H2O <=> 2-Oxoglutarate + Ammonia + NADH + H+ (R00243, EC 1.4.1.2). Catalysed by glutamate dehydrogenase: XfasM23_0829.
* Acetate <=> Acetyl adenylate. ATP + Acetate <=> Diphosphate + Acetyl adenylate (R00316, EC 6.2.1.1). Catalysed by acetyl-CoA synthetase: XfasM23_1381.
* Acetyl adenylate <=> Acetyl-CoA. Acetyl adenylate + CoA <=> AMP + Acetyl-CoA (R00236, EC 6.2.1.1). Catalysed by acetyl-CoA synthetase: XfasM23_1381.
* Pyruvate <=> Acetyl-CoA. Pyruvate + CoA + NAD+ <=> Acetyl-CoA + CO2 + NADH + H+ (R00209, EC 1.2.1.104). Catalysed by pyruvate dehydrogenase E1 component: XfasM23_1590; dihydrolipoyl dehydrogenase: XfasM23_0800, XfasM23_1911; pyruvate dehydrogenase E2 component (dihydrolipoyllysine-residue acetyltransferase): XfasM23_1910.
* Pyruvate <=> L-Cysteine. L-Cysteine + H2O <=> Hydrogen sulfide + Pyruvate + Ammonia (R00782, EC 4.4.1.28). Catalysed by L-cysteine desulfidase: XfasM23_0090.
* D-Alanine <=> D-Alanyl-D-alanine. ATP + 2 D-Alanine <=> ADP + Orthophosphate + D-Alanyl-D-alanine (R01150, EC 6.3.2.4). Catalysed by D-alanine-D-alanine ligase: XfasM23_1967.
* Phosphoenolpyruvate <=> Pyruvate. Nucleoside triphosphate + Pyruvate <=> NDP + Phosphoenolpyruvate (R02320, EC 2.7.1.40). Catalysed by pyruvate kinase: XfasM23_1948.
* Oxaloacetate <=> L-Aspartate. L-Aspartate + H2O + Oxygen <=> Oxaloacetate + Ammonia + Hydrogen peroxide (R00357, EC 1.4.3.16). Catalysed by L-aspartate oxidase: XfasM23_0921.
* 2-Oxoglutarate <=> Succinyl-CoA. 2-Oxoglutarate + CoA + NAD+ <=> Succinyl-CoA + CO2 + NADH + H+ (R08549, EC 1.2.1.105). Catalysed by 2-oxoglutarate dehydrogenase E1 component: XfasM23_0803; dihydrolipoyl dehydrogenase: XfasM23_0800, XfasM23_1911; 2-oxoglutarate dehydrogenase E2 component (dihydrolipoamide succinyltransferase): XfasM23_0802.
* 5'-Methylthioadenosine <=> 5'-S-Methyl-5'-thioinosine. 5'-Methylthioadenosine + H2O <=> 5'-S-Methyl-5'-thioinosine + Ammonia (R09660, EC 3.5.4.31). Catalysed by 5-methylthioadenosine/S-adenosylhomocysteine deaminase: XfasM23_1575.
* 5'-S-Methyl-5'-thioinosine <=> S-Methyl-5-thio-D-ribose 1-phosphate. 5'-S-Methyl-5'-thioinosine + Orthophosphate <=> Hypoxanthine + S-Methyl-5-thio-D-ribose 1-phosphate (R09668, EC 2.4.2.44). Catalysed by 5'-methylthioinosine phosphorylase: XfasM23_1466.
* D-Phenylalanine <=> Phenylpyruvate. D-Phenylalanine + H2O + Quinone <=> Phenylpyruvate + Ammonia + Hydroquinone (R01374, EC 1.4.5.1). Catalysed by D-amino-acid dehydrogenase: XfasM23_1924.
* L-Phenylalanine <=> 2-Phenylacetamide. L-Phenylalanine + Oxygen <=> 2-Phenylacetamide + CO2 (R00698, EC 1.11.1.21). Catalysed by catalase-peroxidase: XfasM23_1363.
* Mandelonitrile <=> Prunasin. Prunasin + H2O <=> Mandelonitrile + D-Glucose (R02558, EC 3.2.1.21). Catalysed by beta-glucosidase: XfasM23_1732, XfasM23_1929.
* Prunasin <=> Amygdalin. Prunasin + D-Glucose <=> Amygdalin + H2O (R02985, EC 3.2.1.21). Catalysed by beta-glucosidase: XfasM23_1732, XfasM23_1929.
* Quercetin <=> Isoquercitrin. Isoquercitrin + H2O <=> Quercetin + beta-D-Glucose (R13065, EC 3.2.1.21). Catalysed by beta-glucosidase: XfasM23_1732, XfasM23_1929.
* 4-Coumaryl alcohol <=> p-Hydroxyphenyl lignin (R04007, EC 1.11.1.21). Catalysed by catalase-peroxidase: XfasM23_1363.
* Coniferyl alcohol <=> Guaiacyl lignin (R02596, EC 1.11.1.21). Catalysed by catalase-peroxidase: XfasM23_1363.
* Sinapyl alcohol <=> Syringyl lignin (R03919, EC 1.11.1.21). Catalysed by catalase-peroxidase: XfasM23_1363.
* Itaconate <=> Itaconyl-CoA. ATP + Itaconate + CoA <=> ADP + Orthophosphate + Itaconyl-CoA (R02404, EC 6.2.1.5). Catalysed by succinyl-CoA synthetase alpha subunit: XfasM23_2038; succinyl-CoA synthetase beta subunit: XfasM23_2037.
* D-Fructose 6-phosphate <=> D-Fructose 1,6-bisphosphate. Diphosphate + D-Fructose 6-phosphate <=> Orthophosphate + D-Fructose 1,6-bisphosphate (R00764, EC 2.7.1.90). Catalysed by ATP-dependent phosphofructokinase / diphosphate-dependent phosphofructokinase: XfasM23_0209.
* GTP <=> GMP. GTP + H2O <=> GMP + Diphosphate (R00426, EC 3.6.1.9). Catalysed by nucleoside triphosphate diphosphatase: XfasM23_0139.
* GTP <=> Guanosine 3'-diphosphate 5'-triphosphate. ATP + GTP <=> AMP + Guanosine 3'-diphosphate 5'-triphosphate (R00429, EC 2.7.6.5). Catalysed by GTP pyrophosphokinase: XfasM23_0593; GTP diphosphokinase / guanosine-3',5'-bis(diphosphate) 3'-diphosphatase: XfasM23_1800.
* Guanosine 3'-diphosphate 5'-triphosphate <=> Guanosine 3',5'-bis(diphosphate). Guanosine 3'-diphosphate 5'-triphosphate + H2O <=> Guanosine 3',5'-bis(diphosphate) + Orthophosphate (R03409, EC 3.6.1.11, 3.6.1.40). Catalysed by exopolyphosphatase / guanosine-5'-triphosphate,3'-diphosphate pyrophosphatase: XfasM23_2071.
* Guanosine 3',5'-bis(diphosphate) <=> GDP. Guanosine 3',5'-bis(diphosphate) + H2O <=> GDP + Diphosphate (R00336, EC 3.1.7.2). Catalysed by GTP diphosphokinase / guanosine-3',5'-bis(diphosphate) 3'-diphosphatase: XfasM23_1800.
* GDP <=> GTP. GTP + Pyruvate <=> GDP + Phosphoenolpyruvate (R00430, EC 2.7.1.40). Catalysed by pyruvate kinase: XfasM23_1948.
* Guanine <=> GMP. GMP + Diphosphate <=> Guanine + 5-Phospho-alpha-D-ribose 1-diphosphate (R01229, EC 2.4.2.8). Catalysed by hypoxanthine phosphoribosyltransferase: XfasM23_1467.
* Xanthine <=> Xanthosine 5'-phosphate. Xanthosine 5'-phosphate + Diphosphate <=> Xanthine + 5-Phospho-alpha-D-ribose 1-diphosphate (R02142, EC 2.4.2.8). Catalysed by hypoxanthine phosphoribosyltransferase: XfasM23_1467.
* Xanthosine 5'-phosphate <=> Xanthosine. Xanthosine 5'-phosphate + H2O <=> Xanthosine + Orthophosphate (R02719, EC 3.1.3.5). Catalysed by 5'-nucleotidase: XfasM23_0831; 5'/3'-nucleotidase: XfasM23_1918.
* dGTP <=> dGMP. dGTP + H2O <=> dGMP + Diphosphate (R01855, EC 3.6.1.-). Catalysed by XTP/dITP diphosphohydrolase: XfasM23_0759.
* Deoxyguanosine <=> dGMP. dGMP + H2O <=> Deoxyguanosine + Orthophosphate (R01968, EC 3.1.3.5). Catalysed by 5'-nucleotidase: XfasM23_0831; 5'/3'-nucleotidase: XfasM23_1918.
* Dihydrofolate <=> Folate. Dihydrofolate + NAD+ <=> Folate + NADH + H+ (R02235, EC 1.5.1.3). Catalysed by dihydrofolate reductase: XfasM23_1448.
* Folate <=> Tetrahydrofolate. Tetrahydrofolate + 2 NAD+ <=> Folate + 2 NADH + 2 H+ (R00937, EC 1.5.1.3). Catalysed by dihydrofolate reductase: XfasM23_1448.
* Tetrahydrofolate <=> 10-Formyltetrahydrofolate. 10-Formyltetrahydrofolate + H2O <=> Formate + Tetrahydrofolate (R00944, EC 3.5.1.10). Catalysed by formyltetrahydrofolate deformylase: XfasM23_1100.
* Folinic acid <=> 5,10-Methenyltetrahydrofolate. ATP + Folinic acid + H+ <=> ADP + Orthophosphate + 5,10-Methenyltetrahydrofolate (R02301, EC 6.3.3.2). Catalysed by 5-formyltetrahydrofolate cyclo-ligase: XfasM23_0844.
* Tetrahydrofolate <=> 10-Formyltetrahydrofolate. L-Methionyl-tRNA + 10-Formyltetrahydrofolate <=> Tetrahydrofolate + N-Formylmethionyl-tRNA (R03940, EC 2.1.2.9). Catalysed by methionyl-tRNA formyltransferase: XfasM23_1864.
* Tetrahydrofolate <=> 5,10-Methenyltetrahydrofolate. 5'-Phosphoribosylglycinamide + 5,10-Methenyltetrahydrofolate + H2O <=> 5'-Phosphoribosyl-N-formylglycinamide + Tetrahydrofolate (R04326, EC 2.1.2.2). Catalysed by phosphoribosylglycinamide formyltransferase 1: XfasM23_1651.
* Folate <=> Tetrahydrofolate. Tetrahydrofolate + 2 NADP+ <=> Folate + 2 NADPH + 2 H+ (R00940, EC 1.5.1.3). Catalysed by dihydrofolate reductase: XfasM23_1448.
* Dihydrofolate <=> Folate. Dihydrofolate + NADP+ <=> Folate + NADPH + H+ (R02236, EC 1.5.1.3). Catalysed by dihydrofolate reductase: XfasM23_1448.
* P1,P4-Bis(5'-adenosyl)tetraphosphate <=> ADP. P1,P4-Bis(5'-adenosyl)tetraphosphate + H2O <=> 2 ADP (R00125, EC 3.6.1.41). Catalysed by bis(5'-nucleosyl)-tetraphosphatase (symmetrical): XfasM23_1290.
* AMP <=> Adenine. AMP + H2O <=> Adenine + D-Ribose 5-phosphate (R00182, EC 3.2.2.4). Catalysed by pyrimidine/purine-5'-nucleotide nucleosidase: XfasM23_1708.
* Adenosine <=> Adenine. Adenosine + Orthophosphate <=> Adenine + alpha-D-Ribose 1-phosphate (R01561, EC 2.4.2.1). Catalysed by purine-nucleoside/S-methyl-5'-thioadenosine phosphorylase / adenosine deaminase: XfasM23_1855.
* ATP <=> AMP. ATP + H2O <=> AMP + Diphosphate (R00087, EC 3.6.1.9). Catalysed by nucleoside triphosphate diphosphatase: XfasM23_0139.
* dATP <=> dADP. dATP + Pyruvate <=> dADP + Phosphoenolpyruvate (R01138, EC 2.7.1.40). Catalysed by pyruvate kinase: XfasM23_1948.
* dADP <=> dAMP. ATP + dAMP <=> ADP + dADP (R01547, EC 2.7.4.3). Catalysed by adenylate kinase: XfasM23_0210.
* dAMP <=> Deoxyadenosine. dAMP + H2O <=> Deoxyadenosine + Orthophosphate (R02088, EC 3.1.3.5). Catalysed by 5'-nucleotidase: XfasM23_0831; 5'/3'-nucleotidase: XfasM23_1918.
* L-Methionine <=> L-Methionine S-oxide. L-Methionine + Thioredoxin disulfide + H2O <=> L-Methionine S-oxide + Thioredoxin (R02025, EC 1.8.4.14). Catalysed by L-methionine (R)-S-oxide reductase: XfasM23_0503.
* IMP <=> Hypoxanthine. IMP + Diphosphate <=> Hypoxanthine + 5-Phospho-alpha-D-ribose 1-diphosphate (R01132, EC 2.4.2.8). Catalysed by hypoxanthine phosphoribosyltransferase: XfasM23_1467.
* Dimethylallyl diphosphate <=> tRNA containing 6-isopentenyladenosine. Dimethylallyl diphosphate + tRNA adenine <=> Diphosphate + tRNA containing 6-isopentenyladenosine (R01122, EC 2.5.1.75). Catalysed by tRNA dimethylallyltransferase: XfasM23_0059.
* 3-Methyl-2-oxobutanoic acid <=> L-Valine. L-Valine + Pyruvate <=> 3-Methyl-2-oxobutanoic acid + L-Alanine (R01215, EC 2.6.1.66). Catalysed by alanine-synthesizing transaminase: XfasM23_1498.
* D-Fructose <=> D-Fructose 6-phosphate. ATP + D-Fructose <=> ADP + D-Fructose 6-phosphate (R00760, EC 2.7.1.4). Catalysed by fructokinase: XfasM23_1240.
* D-Fructose 1-phosphate <=> Glycerone phosphate. D-Fructose 1-phosphate <=> Glycerone phosphate + D-Glyceraldehyde (R02568, EC 4.1.2.13). Catalysed by fructose-bisphosphate aldolase, class I: XfasM23_1946.
* D-Mannose <=> D-Mannose 6-phosphate. Protein N(pi)-phospho-L-histidine + D-Mannose <=> Protein histidine + D-Mannose 6-phosphate (R02630, EC 2.7.1.191). Catalysed by mannose PTS system EIIA component: XfasM23_0666.
* beta-D-Glucose <=> beta-D-Glucose 6-phosphate. ATP + beta-D-Glucose <=> ADP + beta-D-Glucose 6-phosphate (R01600, EC 2.7.1.2). Catalysed by glucokinase: XfasM23_0337, XfasM23_0714.
* CTP <=> CMP. CTP + H2O <=> CMP + Diphosphate (R00515, EC 3.6.1.9, 3.6.1.-). Catalysed by nucleoside triphosphate diphosphatase: XfasM23_0139; nucleoside triphosphate pyrophosphatase: XfasM23_0408.
* CMP <=> Cytosine. CMP + H2O <=> Cytosine + D-Ribose 5-phosphate (R00510, EC 3.2.2.10). Catalysed by pyrimidine/purine-5'-nucleotide nucleosidase: XfasM23_1708.
* CMP <=> Cytidine. CMP + H2O <=> Cytidine + Orthophosphate (R00511, EC 3.1.3.5). Catalysed by 5'-nucleotidase: XfasM23_0831; 5'/3'-nucleotidase: XfasM23_1918.
* CDP <=> CMP. ATP + CMP <=> ADP + CDP (R00512, EC 2.7.4.25). Catalysed by CMP/dCMP kinase: XfasM23_1541.
* dCTP <=> dUTP. dCTP + H2O <=> dUTP + Ammonia (R02325, EC 3.5.4.13). Catalysed by dCTP deaminase: XfasM23_2000.
* dUDP <=> dUMP. ATP + dUMP <=> ADP + dUDP (R02098, EC 2.7.4.9). Catalysed by dTMP kinase: XfasM23_1654.
* L-Serine <=> L-Cysteine. L-Serine + Hydrogen sulfide <=> L-Cysteine + H2O (R00891, EC 4.2.1.22). Catalysed by cystathionine beta-synthase: XfasM23_1633.
* L-Serine <=> 5,10-Methylenetetrahydromethanopterin. L-Serine + 5,6,7,8-Tetrahydromethanopterin <=> 5,10-Methylenetetrahydromethanopterin + Glycine + H2O (R09099, EC 2.1.2.1). Catalysed by glycine hydroxymethyltransferase: XfasM23_1851.
* N-Acetyl-D-glucosamine <=> N-Acetyl-alpha-D-glucosamine 1-phosphate. N-Acetyl-D-glucosamine + ATP <=> N-Acetyl-alpha-D-glucosamine 1-phosphate + ADP (R08968, EC 2.7.1.162, 2.7.1.-). Catalysed by N-acetylmuramate 1-kinase: XfasM23_1645.
* Chitobiose <=> N-Acetyl-D-glucosamine. Chitobiose + H2O <=> 2 N-Acetyl-D-glucosamine (R00022, EC 3.2.1.52). Catalysed by beta-N-acetylhexosaminidase: XfasM23_1468; hexosaminidase: XfasM23_1927.
* Uroporphyrinogen I <=> Coproporphyrinogen I. Uroporphyrinogen I <=> Coproporphyrinogen I + 4 CO2 (R04972, EC 4.1.1.37). Catalysed by uroporphyrinogen decarboxylase: XfasM23_0609.
* Heme <=> Heme O. Heme + H2O + trans,trans-Farnesyl diphosphate <=> Heme O + Diphosphate (R07411, EC 2.5.1.141). Catalysed by heme o synthase: XfasM23_0630.
* Heme O <=> Heme A. Heme O + H2O + 2 Acceptor <=> Heme A + 2 Reduced acceptor (R07412, EC 1.17.99.9). Catalysed by heme a synthase: XfasM23_0629.
* Hydroxyproline <=> L-1-Pyrroline-3-hydroxy-5-carboxylate. Hydroxyproline + NAD+ <=> L-1-Pyrroline-3-hydroxy-5-carboxylate + NADH + H+ (R03291, EC 1.5.1.2). Catalysed by pyrroline-5-carboxylate reductase: XfasM23_2167.
* Hydroxyproline <=> L-1-Pyrroline-3-hydroxy-5-carboxylate. Hydroxyproline + NADP+ <=> L-1-Pyrroline-3-hydroxy-5-carboxylate + NADPH + H+ (R03293, EC 1.5.1.2). Catalysed by pyrroline-5-carboxylate reductase: XfasM23_2167.
* alpha-D-Ribose 1-phosphate <=> D-Ribose 5-phosphate (R01057, EC 5.4.2.2). Catalysed by phosphomannomutase / phosphoglucomutase: XfasM23_0113, XfasM23_0200.
* UMP <=> UTP. UTP + H2O <=> UMP + Diphosphate (R00662, EC 3.6.1.9, 3.6.1.-). Catalysed by nucleoside triphosphate diphosphatase: XfasM23_0139; nucleoside triphosphate pyrophosphatase: XfasM23_0408.
* UMP <=> Uridine. UMP + H2O <=> Uridine + Orthophosphate (R00963, EC 3.1.3.5). Catalysed by 5'-nucleotidase: XfasM23_0831; 5'/3'-nucleotidase: XfasM23_1918.
* UMP <=> Uracil. UMP + H2O <=> Uracil + D-Ribose 5-phosphate (R12955, EC 3.2.2.10). Catalysed by pyrimidine/purine-5'-nucleotide nucleosidase: XfasM23_1708.
* Thiamin diphosphate <=> Thiamin monophosphate. Thiamin diphosphate + H2O <=> Thiamin monophosphate + Orthophosphate (R00615, EC 3.6.1.-). Catalysed by ribosome biogenesis GTPase / thiamine phosphate phosphatase: XfasM23_1673.
* Thiamin diphosphate <=> Thiamin triphosphate. Thiamin diphosphate + ADP <=> Thiamin triphosphate + AMP (R11319, EC 2.7.4.3). Catalysed by adenylate kinase: XfasM23_0210.
* Inositol 1-phosphate <=> myo-Inositol. Inositol 1-phosphate + H2O <=> myo-Inositol + Orthophosphate (R01185, EC 3.1.3.25). Catalysed by myo-inositol-1(or 4)-monophosphatase: XfasM23_1579.
* Menaquinone <=> Menaquinol. Menaquinone + H+ + NADH <=> Menaquinol + NAD+ (R02964, EC 1.6.5.2). Catalysed by NAD(P)H dehydrogenase (quinone): XfasM23_0384, XfasM23_0416; NAD(P)H dehydrogenase (quinone): XfasM23_0185.
* 2-Polyprenyl-6-methoxyphenol <=> 2-Polyprenyl-6-methoxy-1,4-benzoquinone. 2-Polyprenyl-6-methoxyphenol + Oxygen <=> 2-Polyprenyl-6-methoxy-1,4-benzoquinone + H2O (R08773, EC 1.14.13.-). Catalysed by 2-octaprenyl-6-methoxyphenol hydroxylase: XfasM23_1937.
* 2-Polyprenyl-6-methoxy-1,4-benzoquinone <=> 2-Polyprenyl-3-methyl-6-methoxy-1,4-benzoquinone. 2-Polyprenyl-6-methoxy-1,4-benzoquinone + S-Adenosyl-L-methionine <=> 2-Polyprenyl-3-methyl-6-methoxy-1,4-benzoquinone + S-Adenosyl-L-homocysteine (R08774). Catalysed by demethylmenaquinone methyltransferase / 2-methoxy-6-polyprenyl-1,4-benzoquinol methylase: XfasM23_0740.
* 2-Polyprenyl-3-methyl-6-methoxy-1,4-benzoquinone <=> 2-Polyprenyl-3-methyl-5-hydroxy-6-methoxy-1,4-benzoquinone. 2-Polyprenyl-3-methyl-6-methoxy-1,4-benzoquinone + Reduced acceptor + Oxygen <=> 2-Polyprenyl-3-methyl-5-hydroxy-6-methoxy-1,4-benzoquinone + Acceptor + H2O (R08775, EC 1.14.13.-). Catalysed by 3-demethoxyubiquinol 3-hydroxylase: XfasM23_1938; 3-demethoxyubiquinol 3-hydroxylase: XfasM23_0790.
* Links Ubiquinol and Ubiquinone. 2 Ubiquinol + Oxygen + 8 H+ <=> 2 Ubiquinone + 2 H2O + 8 H+ (R11335, EC 7.1.1.3). Catalysed by cytochrome o ubiquinol oxidase subunit II: XfasM23_0656; cytochrome o ubiquinol oxidase subunit I: XfasM23_0655.

The pathway described above: Metabolic pathways - Xylella fastidiosa M23
KEGG pathway xfn01100
